Organism: Mus musculus
Category: Metabolic
Propagated by homology from PW020527

## Summary
A triglyceride (TG, triacylglycerol, TAG, or triacylglyceride) is an ester derived from glycerol and three fatty acids. Triglycerides are the main constituents of body fat in humans and other animals, as well as vegetable fat. They are also present in the blood to enable the bidirectional transference of adipose fat and blood glucose from the liver, and are a major component of human skin oils. (Wikipedia) De novo biosynthesis of triglycerides is also known as the phosphatidic acid pathway, and it is mainly associated with the liver and adipose tissue. All membrane-localized enzymes are coloured dark green in the image. First, dihydroxyacetone phosphate (or glycerone phosphate) from glycolysis is used by the cytosolic enzyme glycerol-3-phosphate dehydrogenase [NAD(+)] to synthesize sn-glycerol 3-phosphate. Second, the mitochondrial outer membrane enzyme glycerol-3-phosphate acyltransferase esterifies an acyl-group to the sn-1 position of sn-glycerol 3-phosphate to form 1-acyl-sn-glycerol 3-phosphate (lysophosphatidic acid or LPA). The next three steps are localized to the endoplasmic reticulum membrane. The enzyme 1-acyl-sn-glycerol-3-phosphate acyltransferase converts LPA into phosphatidic acid (1,2-diacyl-sn-glycerol 3-phosphate) by esterifying an acyl-group to the sn-2 position of the glycerol backbone. Next, magnesium-dependent phosphatidate phosphatase catalyzes the conversion of phosphatidic acid into diacylglycerol. Last, the enzyme diacylglycerol O-acyltransferase synthesizes triacylglycerol from diacylglycerol and a fatty acyl-CoA.

## Reactions among these elements
1. Dihydroxyacetone phosphate + NADH => Glycerol 3-phosphate + NAD; enzyme: Glycerol-3-phosphate dehydrogenase [NAD(+)], cytoplasmic (Gpd1)
2. Docosanoyl-CoA + Glycerol 3-phosphate => Coenzyme A + LysoPA(22:0/0:0); enzyme: Glycerol-3-phosphate acyltransferase (Gpam)
3. LysoPA(22:0/0:0) + Myristoleoyl-CoA => Coenzyme A + PA(22:0/14:1(9Z)); enzyme: 1-Acyl-sn-glycerol-3-phosphate acyltransferase
4. PA(22:0/14:1(9Z)) + Water => DG(22:0/14:1(9Z)/0:0) + Phosphate; enzyme: Phosphatidate phosphatase
5. DG(22:0/14:1(9Z)/0:0) + Clupanodonoyl-CoA => TG(22:0/14:1(9Z)/22:5(7Z,10Z,13Z,16Z,19Z)) + Coenzyme A; enzyme: Diacylglycerol O-acyltransferase

## Proteins
Glycerol-3-phosphate dehydrogenase [NAD(+)], cytoplasmic (Gpd1, P13707)

## Metabolites
Clupanodonoyl-CoA; Coenzyme A; DG(22:0/14:1(9Z)/0:0); Dihydroxyacetone phosphate; Docosanoyl-CoA; Glycerol 3-phosphate; Hydrogen Ion; LysoPA(22:0/0:0); Myristoleoyl-CoA; NAD; NADH; PA(22:0/14:1(9Z)); Phosphate; TG(22:0/14:1(9Z)/22:5(7Z,10Z,13Z,16Z,19Z)); Water

Pathway: De Novo Triacylglycerol Biosynthesis TG(22:0/14:1(9Z)/22:5(7Z,10Z,13Z,16Z,19Z)) (PW135711)